Fructose and mannose metabolism in Shigella flexneri
Subsystem of 623.0 (lanl/friendlyNets), a genome-scale metabolic model of Shigella flexneri. It holds 18 reactions and 20 genes.
The model file names no subsystems; reactions are grouped by the subsystem or pathway that their identifiers have in BiGG, VMH, KEGG or MetaCyc, so a group may be only a fragment of its pathway.

1. Protein-N(pai)-phosphohistidine:sugar N(pai)-phosphotransferase (rxn06578_c0), EC 2.7.1.69
   L-Sorbose + Protein N-pros-phosphohistidine ⇌ L-Sorbose 1P + Protein histidine  (cytosol)
   Genes: QKW73136.1 or QKW73139.1 or QKW73137.1 or QKW74982.1 or QKW73138.1

2. rxn02313 (rxn02313_c0), EC 1.1.1.-
   NADPH + H+ + L-Sorbose 1P ⇌ NADP + Sorbitol 6-phosphate  (cytosol)
   Genes: QKW73140.1

3. D-sorbitol-6-phosphate:NAD 2-oxidoreductase (rxn03886_c0), EC 1.1.1.140
   Sorbitol 6-phosphate + NAD ⇌ NADH + H+ + D-fructose-6-phosphate  (cytosol)
   Genes: QKW74248.1 or QKW73135.1

4. ATP:D-fructose-1-phosphate 6-phosphotransferase (rxn01492_c0), EC 2.7.1.56
   ATP + D-fructose-1-phosphate → ADP + H+ + D-fructose-1,6-bisphosphate  (cytosol)
   Genes: QKW74662.1

5. rxn01619 (rxn01619_c0), EC 4.1.2.-, 4.1.2.53
   2-Dehydro-3-deoxy-L-rhamnonate ⇌ L-Lactaldehyde + Pyruvate  (cytosol)
   Genes: QKW74596.1

6. L-Fuculose-1-phosphate lactaldehyde-lyase (rxn01620_c0), EC 4.1.2.17
   L-Fuculose1-phosphate ⇌ Glycerone-phosphate + L-Lactaldehyde  (cytosol)
   Genes: QKW74157.1

7. D-Fructose 1-phosphate D-glyceraldehyde-3-phosphate-lyase (rxn01870_c0), EC 4.1.2.13
   D-fructose-1-phosphate ⇌ D-Glyceraldehyde + Glycerone-phosphate  (cytosol)
   Genes: QKW74075.1

8. L-Rhamnulose-1-phosphate lactaldehyde-lyase (rxn01621_c0), EC 4.1.2.19
   L-Rhamnulose 1-phosphate ⇌ Glycerone-phosphate + L-Lactaldehyde  (cytosol)
   Genes: QKW73233.1

9. GDP-L-fucose:NADP+ 4-oxidoreductase (3,5-epimerizing) (rxn03962_c0), EC 1.1.1.271
   GDP-L-fucose + NADP ⇌ NADPH + H+ + GDP-4-dehydro-D-rhamnose  (cytosol)
   Genes: QKW76235.1

10. L-Rhamnose ketol-isomerase (rxn01761_c0), EC 5.3.1.14
   L-Rhamnose ⇌ L-Rhamnulose  (cytosol)
   Genes: QKW73232.1

11. ATP:L-rhamnulose 1-phosphotransferase (rxn02161_c0), EC 2.7.1.5
   L-Rhamnulose + ATP → L-Rhamnulose 1-phosphate + ADP + H+  (cytosol)
   Genes: QKW73231.1

12. L-Rhamnose ketol-isomerase (rxn15337_c0), EC 5.3.1.14
   beta-L-Rhamnose ⇌ L-Rhamnulose  (cytosol)
   Genes: QKW73232.1

13. L-Rhamnose ketol-isomerase (rxn15338_c0), EC 5.3.1.14
   alpha-L-Rhamnose ⇌ L-Rhamnulose  (cytosol)
   Genes: QKW73232.1

14. D-Mannose 6-phosphate 1,6-phosphomutase (rxn01329_c0), EC 5.4.2.8
   D-mannose-6-phosphate ⇌ D-Mannose1-phosphate  (cytosol)
   Genes: QKW74763.1

15. GTP:alpha-D-mannose-1-phosphate guanylyltransferase (rxn00641_c0), EC 2.7.7.13
   D-Mannose1-phosphate + GTP → PPi + GDP-mannose  (cytosol)
   Genes: QKW74762.1

16. GDP-mannose 4,6-hydro-lyase (GDP-4-dehydro-6-deoxy-D-mannose-forming) (rxn00642_c0), EC 4.2.1.47
   GDP-mannose → GDP-4-dehydro-D-rhamnose + H2O  (cytosol)
   Genes: QKW74761.1

17. GDP-mannose mannophosphohydrolase (rxn00639_c0), EC 3.6.1.-, 3.6.1.21
   H2O + GDP-mannose ⇌ 2 H+ + GMP + D-Mannose1-phosphate  (cytosol)
   Genes: QKW74425.1

18. GDP:D-mannose-1-phosphate guanylyltransferase (rxn00640_c0), EC 2.7.7.22
   GDP + D-Mannose1-phosphate → Phosphate + GDP-mannose  (cytosol)
   Genes: QKW74762.1

Genes: QKW74761.1, QKW74762.1, QKW73136.1, QKW73139.1, QKW73137.1, QKW74982.1, QKW73138.1, QKW74662.1, QKW74596.1, QKW74157.1, QKW73231.1, QKW74425.1, QKW74248.1, QKW73135.1, QKW73140.1, QKW74075.1, QKW76235.1, QKW73232.1, QKW73233.1, QKW74763.1